One subsystem of Negativibacillus_faecipullorum_corn_gapFilled_adapted (ParkinsonLab/Chicken_microbiome), a genome-scale metabolic model of an organism or community that the file does not name: 3 reactions and 1 gene.

1. (R)-4'-Phosphopantothenate:L-cysteine ligase, EC 6.3.2.5
   CTP + L-Cysteine + 4-phosphopantothenate → PPi + 2 H+ + CMP + (R)-4'-Phosphopantothenoyl-L-cysteine  (cytosol)
   Genes: k141_1330_609_1790

2. N-[(R)-4'-Phosphopantothenoyl]-L-cysteine carboxy-lyase, EC 4.1.1.36
   H+ + (R)-4'-Phosphopantothenoyl-L-cysteine → CO2 + Phosphopantetheine  (cytosol)
   Genes: k141_1330_609_1790

3. (R)-4'-Phosphopantothenate:L-cysteine ligase, EC 6.3.2.5
   ATP + L-Cysteine + 4-phosphopantothenate → PPi + 2 H+ + AMP + (R)-4'-Phosphopantothenoyl-L-cysteine  (cytosol)
   Genes: k141_1330_609_1790

Subsystem: coenzyme A biosynthesis I (prokaryotic)